Lactobacillus paracasei subsp. paracasei Lpp229 (Tjmoutinho/Lactobacillus): Naphthalene degradation
Organism: Lacticaseibacillus paracasei subsp. paracasei Lpp229
7 reactions and 3 genes.
The model file names no subsystems; reactions are grouped by the subsystem or pathway that their identifiers have in BiGG, VMH, KEGG or MetaCyc, so a group may be only a fragment of its pathway.

1. rxn04723, EC 1.2.1.-
   H2O + NAD + 3-Methylsalicylaldehyde <=> NADH + 2 H+ + 3-Methylsalicylate  (cytosol)
   Genes: 1256197_._3_._peg_._3045

2. (2-naphthyl)methanol:NAD+ oxidoreductase, EC 1.1.1.1
   NAD + (2-Naphthyl)methanol <=> NADH + H+ + 2-Naphthaldehyde  (cytosol)
   Genes: 1256197_._3_._peg_._1461 or 1256197_._3_._peg_._2394

3. rxn04737, EC 1.2.1.-
   H2O + NAD + 2-Naphthaldehyde <=> NADH + 2 H+ + 2-Naphthoic acid  (cytosol)
   Genes: 1256197_._3_._peg_._3045

4. salicylaldehyde:NAD+ oxidoreductase, EC 1.2.1.-, 1.2.1.65
   H2O + NAD + Salicylaldehyde <=> NADH + 2 H+ + SALC  (cytosol)
   Genes: 1256197_._3_._peg_._3045

5. 1-hydroxymethylnaphthalene:NAD+ oxidoreductase, EC 1.1.1.1
   NAD + 1-Naphthalenemethanol <=> NADH + H+ + 1-Naphthaldehyde  (cytosol)
   Genes: 1256197_._3_._peg_._1461 or 1256197_._3_._peg_._2394

6. rxn04727, EC 1.2.1.-
   H2O + NAD + 1-Naphthaldehyde <=> NADH + 2 H+ + 1-Naphthoic acid  (cytosol)
   Genes: 1256197_._3_._peg_._3045

7. rxn04744, EC 1.2.1.-
   H2O + NAD + 4-Hydroxymethylsalicylaldehyde <=> NADH + 2 H+ + 4-Hydroxymethylsalicylate  (cytosol)
   Genes: 1256197_._3_._peg_._3045

Genes: 1256197_._3_._peg_._3045, 1256197_._3_._peg_._1461, 1256197_._3_._peg_._2394